EMBL GEMs Prevotella dentasini JCM 15908: Riboflavin metabolism
Organism: Prevotella dentasini JCM 15908
3 reactions and 3 genes.
The model file names no subsystems; reactions are grouped by the subsystem or pathway that their identifiers have in BiGG, VMH, KEGG or MetaCyc, so a group may be only a fragment of its pathway.

1. ACP1 FMN (ACP1_FMN), EC 3.1.3.2
   FMN + H2O => Phosphate + Riboflavin  (cytosol)
   Genes: WP_025003266.1

2. GTP cyclohydrolase II (GTPCII)
   GTP + 3 H2O => Formate + 2 H+ + Diphosphate + 2 5 Diamino 6 hydroxy 4 5 phosphoribosylamino pyrimidine  (cytosol)
   Genes: WP_025001994.1

3. Diaminohydroxyphosphoribosylaminopyrimidine deaminase (DHPPDA)
   H+ + H2O + 2 5 Diamino 6 hydroxy 4 5 phosphoribosylamino pyrimidine => 5-Amino-6-(5'-phosphoribosylamino)uracil + Ammonium  (cytosol)
   Genes: WP_084607820.1

Genes: WP_025003266.1, WP_084607820.1, WP_025001994.1